Pathway: Porphyrin metabolism - Marinobacter sp. NP-4(2019)
KEGG pathway manp00860
Organism: Marinobacter sp. NP-4(2019) (Prokaryotes > Bacteria > other Gammaproteobacteria > Marinobacter)
The steps and any description are KEGG's general ones. This genome's genes are matched to them by orthology.
Class: Metabolism > Metabolism of cofactors and vitamins

Porphyrins are a group of chemical compounds with the backbone ring structure consisting of four linked pyrrole units. Metal complexes of porphyrins, as well as those of corrinoids with the one-carbon shorter ring structure, play important biological roles. They include iron-containing heme, magnesium-containing chlorophyll, nickel-containing coenzyme F430 and cobalt-containing cobamide (such as vitamin B12 coenzyme) as shown in this map.

Heme biosynthesis, plants and bacteria, glutamate => heme (module M00121, complete in this genome)
1. L-Glutamate => L-Glutamyl-tRNA(Glu). tRNA(Glu) + L-Glutamate + ATP <=> L-Glutamyl-tRNA(Glu) + Diphosphate + AMP (R05578, EC 6.1.1.17). Catalysed by glutamyl-tRNA synthetase: EHN06_12865.
2. L-Glutamyl-tRNA(Glu) => (S)-4-Amino-5-oxopentanoate. L-Glutamyl-tRNA(Glu) + NADPH + H+ <=> (S)-4-Amino-5-oxopentanoate + tRNA(Glu) + NADP+ (R04109, EC 1.2.1.70). Catalysed by glutamyl-tRNA reductase: EHN06_05355.
3. (S)-4-Amino-5-oxopentanoate => 5-Aminolevulinate. 5-Aminolevulinate <=> (S)-4-Amino-5-oxopentanoate (R02272, EC 5.4.3.8). Catalysed by glutamate-1-semialdehyde 2,1-aminomutase: hemL (EHN06_03770).
4. 5-Aminolevulinate => Porphobilinogen. 2 5-Aminolevulinate <=> Porphobilinogen + 2 H2O (R00036, EC 4.2.1.24). Catalysed by porphobilinogen synthase: hemB (EHN06_18375).
5. Porphobilinogen => Hydroxymethylbilane. 4 Porphobilinogen + H2O <=> Hydroxymethylbilane + 4 Ammonia (R00084, EC 2.5.1.61). Catalysed by hydroxymethylbilane synthase: EHN06_03260.
6. Hydroxymethylbilane => Uroporphyrinogen III. Hydroxymethylbilane <=> Uroporphyrinogen III + H2O (R03165, EC 4.2.1.75). Catalysed by uroporphyrinogen-III synthase: EHN06_03255.
7. Uroporphyrinogen III => Coproporphyrinogen III. Uroporphyrinogen III <=> Coproporphyrinogen III + 4 CO2 (R03197, EC 4.1.1.37). Catalysed by uroporphyrinogen decarboxylase: EHN06_04460.
8. Coproporphyrinogen III => Protoporphyrinogen IX. Coproporphyrinogen III + Oxygen <=> Protoporphyrinogen IX + 2 CO2 + 2 H2O (R03220, EC 1.3.3.3). Catalysed by coproporphyrinogen III oxidase: EHN06_00260. Alternatively: Coproporphyrinogen III + 2 S-Adenosyl-L-methionine <=> Protoporphyrinogen IX + 2 CO2 + 2 L-Methionine + 2 5'-Deoxyadenosine (R06895, EC 1.3.98.3). Catalysed by oxygen-independent coproporphyrinogen III oxidase: hemN (EHN06_16430).
9. Protoporphyrinogen IX => Protoporphyrin. Protoporphyrinogen IX + 3 Acceptor <=> Protoporphyrin + 3 Reduced acceptor (R12605, EC 1.3.99.-). Catalysed by protoporphyrinogen IX oxidase: hemJ (EHN06_03785).
10. Protoporphyrin => Heme. Protoporphyrin + Fe2+ <=> Heme + 2 H+ (R00310, EC 4.98.1.1). Catalysed by protoporphyrin/coproporphyrin ferrochelatase: EHN06_10865.

Cobalamin biosynthesis, cobyrinate a,c-diamide => cobalamin (module M00122, complete in this genome)
1. Cob(II)yrinate a,c diamide => Adenosyl cobyrinate a,c diamide. 2 ATP + 2 Cob(II)yrinate a,c diamide + [Reduced NADPH---hemoprotein reductase] <=> 2 Triphosphate + 2 Adenosyl cobyrinate a,c diamide + [Oxidized NADPH---hemoprotein reductase] (R12184, EC 2.5.1.17). Catalysed by cob(I)alamin adenosyltransferase: EHN06_08250; cob(I)alamin adenosyltransferase: cobO (EHN06_01690).
2. Adenosyl cobyrinate a,c diamide => Adenosyl cobyrinate hexaamide. Adenosyl cobyrinate a,c diamide + 4 L-Glutamine + 4 ATP + 4 H2O <=> Adenosyl cobyrinate hexaamide + 4 L-Glutamate + 4 Orthophosphate + 4 ADP (R05225, EC 6.3.5.10). Catalysed by adenosylcobyric acid synthase: EHN06_01695.
3. Adenosyl cobyrinate hexaamide => Adenosyl cobinamide. ATP + Adenosyl cobyrinate hexaamide + (R)-1-Aminopropan-2-ol <=> ADP + Orthophosphate + Adenosyl cobinamide (R07302, EC 6.3.1.10). Catalysed by cobalamin biosynthesis protein CobC: EHN06_01655; adenosylcobinamide-phosphate synthase: EHN06_01650.
4. Adenosyl cobinamide => Adenosyl cobinamide phosphate. Adenosyl cobinamide + ATP <=> Adenosyl cobinamide phosphate + ADP (R05221, EC 2.7.1.156). Catalysed by adenosylcobinamide kinase / adenosylcobinamide-phosphate guanylyltransferase: EHN06_01635. Alternatively: Adenosyl cobinamide + GTP <=> Adenosyl cobinamide phosphate + GDP (R06558, EC 2.7.1.156). Catalysed by adenosylcobinamide kinase / adenosylcobinamide-phosphate guanylyltransferase: EHN06_01635.
* Alternative to steps 3-4: Adenosyl cobyrinate hexaamide => Adenosyl cobinamide phosphate. Adenosyl cobyrinate hexaamide + D-1-Aminopropan-2-ol O-phosphate + ATP <=> Adenosyl cobinamide phosphate + ADP + Orthophosphate (R06529, EC 6.3.1.10). Catalysed by cobalamin biosynthesis protein CobC: EHN06_01655; adenosylcobinamide-phosphate synthase: EHN06_01650.
5. Adenosyl cobinamide phosphate => Adenosine-GDP-cobinamide. Adenosyl cobinamide phosphate + GTP <=> Adenosine-GDP-cobinamide + Diphosphate (R05222, EC 2.7.7.62). Catalysed by adenosylcobinamide kinase / adenosylcobinamide-phosphate guanylyltransferase: EHN06_01635.
6. New starting compound: Dimethylbenzimidazole => N1-(5-Phospho-alpha-D-ribosyl)-5,6-dimethylbenzimidazole. Nicotinate D-ribonucleotide + Dimethylbenzimidazole <=> Nicotinate + N1-(5-Phospho-alpha-D-ribosyl)-5,6-dimethylbenzimidazole + H+ (R04148, EC 2.4.2.21). Catalysed by nicotinate-nucleotide--dimethylbenzimidazole phosphoribosyltransferase: cobT (EHN06_01645).
7. N1-(5-Phospho-alpha-D-ribosyl)-5,6-dimethylbenzimidazole => alpha-Ribazole. N1-(5-Phospho-alpha-D-ribosyl)-5,6-dimethylbenzimidazole + H2O <=> alpha-Ribazole + Orthophosphate (R04594, EC 3.1.3.73). Catalysed by alpha-ribazole phosphatase: EHN06_01640.
8. Adenosine-GDP-cobinamide + alpha-Ribazole => Cobamide coenzyme. Cobamide coenzyme + GMP <=> Adenosine-GDP-cobinamide + alpha-Ribazole (R05223, EC 2.7.8.26). Catalysed by adenosylcobinamide-GDP ribazoletransferase: cobS (EHN06_01800).

Further reactions
* Uroporphyrinogen III => Precorrin 2. 2 S-Adenosyl-L-methionine + Uroporphyrinogen III <=> 2 S-Adenosyl-L-homocysteine + Precorrin 2 (R03194, EC 2.1.1.107). Catalysed by uroporphyrin-III C-methyltransferase: cobA (EHN06_11015); uroporphyrin-III C-methyltransferase: EHN06_03250.
* Sirohydrochlorin => Cobalt-sirohydrochlorin. Sirohydrochlorin + Cobalt ion <=> Cobalt-sirohydrochlorin + 2 H+ (R05807, EC 4.99.1.3). Catalysed by sirohydrochlorin cobaltochelatase: EHN06_09290.
* Cobyrinate => Cob(II)yrinate a,c diamide. Cobyrinate + 2 L-Glutamine + 2 ATP + 2 H2O <=> Cob(II)yrinate a,c diamide + 2 L-Glutamate + 2 ADP + 2 Orthophosphate (R05815, EC 6.3.5.11). Catalysed by cobyrinic acid a,c-diamide synthase: EHN06_01685.
* Hydrogenobyrinate => Hydrogenobyrinate a,c diamide. Hydrogenobyrinate + 2 L-Glutamine + 2 ATP + 2 H2O <=> Hydrogenobyrinate a,c diamide + 2 Orthophosphate + 2 L-Glutamate + 2 ADP (R05224, EC 6.3.5.9). Catalysed by cobyrinic acid a,c-diamide synthase: EHN06_01685.
* Hydrogenobyrinate a,c diamide => Cob(II)yrinate a,c diamide. Hydrogenobyrinate a,c diamide + Cobalt ion + ATP + H2O <=> Cob(II)yrinate a,c diamide + Orthophosphate + ADP + H+ (R05227, EC 6.6.1.2). Catalysed by cobaltochelatase CobN: EHN06_01665.
* Coproporphyrin III => Fe-coproporphyrin III. Fe-coproporphyrin III + 2 H+ <=> Coproporphyrin III + Fe2+ (R11329, EC 4.99.1.9). Catalysed by protoporphyrin/coproporphyrin ferrochelatase: EHN06_10865.
* Cob(I)yrinate a,c diamide => Adenosyl cobyrinate a,c diamide. Cob(I)yrinate a,c diamide + ATP <=> Adenosyl cobyrinate a,c diamide + Triphosphate (R05220, EC 2.5.1.17). Catalysed by cob(I)alamin adenosyltransferase: EHN06_08250; cob(I)alamin adenosyltransferase: cobO.
* Uroporphyrinogen I => Coproporphyrinogen I. Uroporphyrinogen I <=> Coproporphyrinogen I + 4 CO2 (R04972, EC 4.1.1.37). Catalysed by uroporphyrinogen decarboxylase: EHN06_04460.
* Fe2+ => Fe3+. Oxygen + 4 Fe2+ + 4 H+ <=> 4 Fe3+ + 2 H2O (R00078, EC 1.16.3.1). Catalysed by bacterioferritin: bfr (EHN06_03095), bfr (EHN06_04120).
* Heme => Heme O. Heme + H2O + trans,trans-Farnesyl diphosphate <=> Heme O + Diphosphate (R07411, EC 2.5.1.141). Catalysed by heme o synthase: EHN06_00450.
* Heme O => Heme A. Heme O + H2O + 2 Acceptor <=> Heme A + 2 Reduced acceptor (R07412, EC 1.17.99.9). Catalysed by heme a synthase: EHN06_00445.
* Cob(I)alamin => Cobamide coenzyme. ATP + Cob(I)alamin <=> Triphosphate + Cobamide coenzyme (R01492, EC 2.5.1.17). Catalysed by cob(I)alamin adenosyltransferase: EHN06_08250; cob(I)alamin adenosyltransferase: cobO.
* Cobinamide => Adenosyl cobinamide. ATP + Cobinamide <=> Triphosphate + Adenosyl cobinamide (R07268, EC 2.5.1.17). Catalysed by cob(I)alamin adenosyltransferase: EHN06_08250; cob(I)alamin adenosyltransferase: cobO.

Modules complete in this genome
* Heme biosynthesis, plants and bacteria, glutamate => heme (M00121)
* Cobalamin biosynthesis, cobyrinate a,c-diamide => cobalamin (M00122)
